Cardiolipin Biosynthesis CL(a-15:0/18:2(9Z,11Z)/i-21:0/i-24:0) (SMP0323914)

Organism: Mus musculus
Category: Metabolite Pathway / Metabolic

Description
Cardiolipin (CL) is an important component of the inner mitochondrial membrane where it constitutes about 20% of the total lipid composition. It is essential for the optimal function of numerous enzymes that are involved in mitochondrial energy metabolism (Wikipedia). Cardiolipin biosynthesis occurs mainly in the mitochondria, but there also exists an alternative synthesis route for CDP-diacylglycerol that takes place in the endoplasmic reticulum. This second route may supplement this pathway. All membrane-localized enzymes are coloured dark green in the image. First, dihydroxyacetone phosphate (or glycerone phosphate) from glycolysis is used by the cytosolic enzyme glycerol-3-phosphate dehydrogenase [NAD(+)] to synthesize sn-glycerol 3-phosphate. Second, the mitochondrial outer membrane enzyme glycerol-3-phosphate acyltransferase esterifies an acyl-group to the sn-1 position of sn-glycerol 3-phosphate to form 1-acyl-sn-glycerol 3-phosphate (lysophosphatidic acid or LPA). Third, the enzyme 1-acyl-sn-glycerol-3-phosphate acyltransferase converts LPA into phosphatidic acid (PA or 1,2-diacyl-sn-glycerol 3-phosphate) by esterifying an acyl-group to the sn-2 position of the glycerol backbone. PA is then transferred to the inner mitochondrial membrane to continue cardiolipin synthesis. Fourth, magnesium-dependent phosphatidate cytidylyltransferase catalyzes the conversion of PA into CDP-diacylglycerol. Fifth, CDP-diacylglycerol--glycerol-3-phosphate 3-phosphatidyltransferase synthesizes phosphatidylglycerophosphate (PGP). Sixth, phosphatidylglycerophosphatase and protein-tyrosine phosphatase dephosphorylates PGP to form phosphatidylglycerol (PG). Last, cardiolipin synthase catalyzes the synthesis of cardiolipin by transferring a phosphatidyl group from a second CDP-diacylglycerol to PG. It requires a divalent metal cation cofactor.

References
PMID 3027100, PMID 3755721, PMID 3015943, PMID 1721057, PMID 16682971, PMID 16141072